AGORA2 Escherichia coli P0302308 14: Terpenoid backbone biosynthesis
Organism: Escherichia coli P0302308 14
16 reactions and 9 genes.

reaction | equation | compartment | EC | gene rule | PMID
DXPS: 1-deoxy-D-xylulose 5-phosphate synthase | Glyceraldehyde 3-phosphate + H+ + Pyruvate → CO2 + 1-deoxy-D-xylulose 5-phosphate | cytosol | 4.1.3.37 | 1116162.3.490.peg | -
DXPRIr: 1-deoxy-D-xylulose reductoisomerase, reversible | 1-deoxy-D-xylulose 5-phosphate + H+ + NADPH ⇌ 2-C-methyl-D-erythritol 4-phosphate + NADP+ | cytosol | 1.1.1.267 | ECP030230814_RS00940 | -
MEPCT: 2-C-methyl-D-erythritol 4-phosphate cytidylyltransferase | 2-C-methyl-D-erythritol 4-phosphate + CTP + H+ → 4-(cytidine 5-diphospho)-2-C-methyl-D-erythritol + Diphosphate | cytosol | 2.7.7.60 | ECP030230814_RS15165 | -
CDPMEK: 4-(cytidine 5-diphospho)-2-C-methyl-D-erythritol kinase | 4-(cytidine 5-diphospho)-2-C-methyl-D-erythritol + ATP → 2-phospho-4-(cytidine 5-diphospho)-2-C-methyl-D-erythritol + ADP + H+ | cytosol | 2.7.1.148 | ECP030230814_RS07295 | -
MECDPS: 2-C-methyl-D-erythritol 2,4-cyclodiphosphate synthase | 2-phospho-4-(cytidine 5-diphospho)-2-C-methyl-D-erythritol → 2-C-methyl-D-erythritol 2,4-cyclodiphosphate + CMP | cytosol | 4.6.1.12 | ECP030230814_RS15160 | -
MECDPDH2: 2C-methyl-D-erythritol 2,4 cyclodiphosphate dehydratase | 2-C-methyl-D-erythritol 2,4-cyclodiphosphate + NADH → 1-hydroxy-2-methyl-2-(E)-butenyl 4-diphosphate + H2O + NAD+ | cytosol | 1.17.7.1 | ECP030230814_RS14005 | -
DMPPS: 1-hydroxy-2-methyl-2-(E)-butenyl 4-diphosphate reductase (dmpp) | 1-hydroxy-2-methyl-2-(E)-butenyl 4-diphosphate + H+ + NADH → Dimethylallyl diphosphate + H2O + NAD+ | cytosol | 1.17.1.2 | ECP030230814_RS00115 | -
DMPPS2r: 4-hydroxy-3-methylbut-2-enyl diphosphate reductase (NADP), reversible | 1-hydroxy-2-methyl-2-(E)-butenyl 4-diphosphate + H+ + NADPH ⇌ Dimethylallyl diphosphate + H2O + NADP+ | cytosol | 1.17.1.2 | ECP030230814_RS00115 | -
IPDPS: 1-hydroxy-2-methyl-2-(E)-butenyl 4-diphosphate reductase (ipdp) | 1-hydroxy-2-methyl-2-(E)-butenyl 4-diphosphate + H+ + NADH → H2O + Isopentenyl diphosphate + NAD+ | cytosol | 1.17.1.2 | ECP030230814_RS00115 | -
GGTT: geranylgeranyltranstransferase | 2-trans,6-trans,10-trans-geranylgeranyl diphosphate(3-) + Isopentenyl diphosphate → all-trans-Pentaprenyl diphosphate + Diphosphate | cytosol | 2.5.1.81 | ECP030230814_RS17885 | -
PPTT: trans-pentaprenyltranstransferase | Isopentenyl diphosphate + all-trans-Pentaprenyl diphosphate → all-trans-Hexaprenyl diphosphate + Diphosphate | cytosol | 2.5.1.90 | ECP030230814_RS17885 | -
HEXTT: trans-hexaprenyltranstransferase | all-trans-Hexaprenyl diphosphate + Isopentenyl diphosphate → all-trans-Heptaprenyl diphosphate + Diphosphate | cytosol | 2.5.1.30 | ECP030230814_RS17885 | -
HETT: all-trans-Heptaprenyltransferase | all-trans-Heptaprenyl diphosphate + Isopentenyl diphosphate → all-trans-Octaprenyl diphosphate + Diphosphate | cytosol | 2.5.1.90 | ECP030230814_RS17885 | -
PREN: prenyl transferase | Farnesyl diphosphate + 4 Isopentenyl diphosphate → all-trans-Heptaprenyl diphosphate + 4 Diphosphate | cytosol | 2.5.1.30 | - | -
IPDPS2: isopentenyl-diphosphateNAD(P)+ oxidoreductase | 1-hydroxy-2-methyl-2-(E)-butenyl 4-diphosphate + H+ + NADPH → H2O + Isopentenyl diphosphate + NADP+ | cytosol | 1.17.1.2 | ECP030230814_RS00115 | -
SDPNPT: solanesyl-diphosphate:4-hydroxybenzoate nonaprenyltransferase | 4-hydroxybenzoate + all-trans-Nonaprenyl diphosphate; solanesyl diphosphate ⇌ Nonaprenyl-4-hydroxybenzoate + Diphosphate | cytosol | - | ECP030230814_RS22460 | -

Genes: ECP030230814_RS07295, ECP030230814_RS00115, ECP030230814_RS00940, 1116162.3.490.peg, ECP030230814_RS17885, ECP030230814_RS14005, ECP030230814_RS15160, ECP030230814_RS15165, ECP030230814_RS22460